De Novo Triacylglycerol Biosynthesis TG(20:3(5Z,8Z,11Z)/24:1(15Z)/22:1(13Z)) (SMP0023205, PW024080)

Organism: Homo sapiens
Category: Metabolic

Description:
A triglyceride (TG, triacylglycerol, TAG, or triacylglyceride) is an ester derived from glycerol and three fatty acids. Triglycerides are the main constituents of body fat in humans and other animals, as well as vegetable fat. They are also present in the blood to enable the bidirectional transference of adipose fat and blood glucose from the liver, and are a major component of human skin oils. (Wikipedia) De novo biosynthesis of triglycerides is also known as the phosphatidic acid pathway, and it is mainly associated with the liver and adipose tissue. All membrane-localized enzymes are coloured dark green in the image. First, dihydroxyacetone phosphate (or glycerone phosphate) from glycolysis is used by the cytosolic enzyme glycerol-3-phosphate dehydrogenase [NAD(+)] to synthesize sn-glycerol 3-phosphate. Second, the mitochondrial outer membrane enzyme glycerol-3-phosphate acyltransferase esterifies an acyl-group to the sn-1 position of sn-glycerol 3-phosphate to form 1-acyl-sn-glycerol 3-phosphate (lysophosphatidic acid or LPA). The next three steps are localized to the endoplasmic reticulum membrane. The enzyme 1-acyl-sn-glycerol-3-phosphate acyltransferase converts LPA into phosphatidic acid (1,2-diacyl-sn-glycerol 3-phosphate) by esterifying an acyl-group to the sn-2 position of the glycerol backbone. Next, magnesium-dependent phosphatidate phosphatase catalyzes the conversion of phosphatidic acid into diacylglycerol. Last, the enzyme diacylglycerol O-acyltransferase synthesizes triacylglycerol from diacylglycerol and a fatty acyl-CoA.

Steps:
1. NADH + Dihydroxyacetone phosphate + Hydrogen Ion => NAD + Glycerol 3-phosphate; catalyst: Glycerol-3-phosphate dehydrogenase [NAD(+)], cytoplasmic (GPD1)
2. Meadoyl-CoA + Glycerol 3-phosphate => Coenzyme A + LPA(20:3(5Z,8Z,11Z)/0:0); catalyst: Glycerol-3-phosphate acyltransferase 1, mitochondrial (GPAM)
3. Nervonoyl-CoA + LPA(20:3(5Z,8Z,11Z)/0:0) => Coenzyme A + PA(20:3(5Z,8Z,11Z)/24:1(15Z)); catalyst: 1-acyl-sn-glycerol-3-phosphate acyltransferase alpha (AGPAT1)
4. PA(20:3(5Z,8Z,11Z)/24:1(15Z)) + Water => DG(20:3(5Z,8Z,11Z)/24:1(15Z)/0:0) + Phosphate; catalyst: Phosphatidate phosphatase LPIN1 (LPIN1)
5. DG(20:3(5Z,8Z,11Z)/24:1(15Z)/0:0) + Erucoyl-CoA => Coenzyme A + TG(20:3(5Z,8Z,11Z)/24:1(15Z)/22:1(13Z)); catalyst: Diacylglycerol O-acyltransferase 1 (DGAT1)

Linked pathways:
Glycolysis via Dihydroxyacetone phosphate

Proteins:
Glycerol-3-phosphate acyltransferase 1, mitochondrial (GPAM, Q9HCL2); Glycerol-3-phosphate dehydrogenase [NAD(+)], cytoplasmic (GPD1, P21695); 1-acyl-sn-glycerol-3-phosphate acyltransferase alpha (AGPAT1, Q99943); Diacylglycerol O-acyltransferase 1 (DGAT1, O75907); Phosphatidate phosphatase LPIN1 (LPIN1, Q14693)

Metabolites:
Coenzyme A; DG(20:3(5Z,8Z,11Z)/24:1(15Z)/0:0); Dihydroxyacetone phosphate; Erucoyl-CoA; Glycerol 3-phosphate; Hydrogen Ion; LPA(20:3(5Z,8Z,11Z)/0:0); Meadoyl-CoA; NAD; NADH; Nervonoyl-CoA; PA(20:3(5Z,8Z,11Z)/24:1(15Z)); Phosphate; TG(20:3(5Z,8Z,11Z)/24:1(15Z)/22:1(13Z)); Water

References:
PMID 18238778, PMID 21873652, PMID 16214399, PMID 8944226, PMID 24549054, PMID 7772607, PMID 14702039, PMID 17974005